AGORA2 Streptococcus agalactiae BSU133: Pyrimidine catabolism
Organism: Streptococcus agalactiae BSU133
12 reactions and 13 genes.

1. ATP:2-deoxy-5-hydroxymethylcytidine-5-diphosphate phosphotransferase (2DOHMC5DPT)
   2-Deoxy-5-hydroxymethylcytidine-5-diphosphate + ATP ⇌ 2-Deoxy-5-hydroxymethylcytidine-5-triphosphate + ADP  (cytosol)
   Genes: WP_000438314.1

2. dCMP deaminase irreversible (DCMPDAi)
   dCMP + H2O + H+ → dUMP + Ammonium  (cytosol)
   Genes: SAG0103_RS111725

3. 5-Nucleotidase (dUMP) (NTD1), EC 3.1.3.5, 3.1.3.89
   dUMP + H2O → Deoxyuridine + phosphate  (cytosol)
   Genes: SAG0103_RS115025

4. dCTP aminohydrolase (dUMP-forming) (DCTPAH)
   dCTP + 2 H2O → dUMP + Ammonium + Diphosphate  (cytosol)
   Genes: WP_000526762.1 or SAG0103_RS112460

5. DUTP Diphosphatase (DUTPDP), EC 3.6.1.-, 3.6.1.23, 3.6.1.9
   dUTP + H2O → dUMP + H+ + Diphosphate  (cytosol)
   Genes: (WP_000049186.1 or SAG0103_RS112105) or (SAG0103_RS119140 or WP_000905325.1)

6. 5-Nucleotidase (UMP) (NTD2), EC 3.1.3.5
   H2O + UMP → phosphate + Uridine  (cytosol)
   Genes: SAG0103_RS115025

7. Pyrimidine-Nucleoside Phosphorylase (Uracil) (PYNP2r), EC 2.4.2.2, 2.4.2.3
   phosphate + Uridine ⇌ alpha-D-Ribose 1-phosphate + uracil  (cytosol)
   Genes: SAG0103_RS112380 or SAG0103_RS120465 or udp

8. 5-Nucleotidase (dCMP) (NTD3), EC 3.1.3.5, 3.1.3.89
   dCMP + H2O → Deoxycytidine + phosphate  (cytosol)
   Genes: SAG0103_RS115025

9. Deoxycytidine Deaminase (DCYTD), EC 3.5.4.5
   Deoxycytidine + H2O + H+ → Deoxyuridine + Ammonium  (cytosol)
   Genes: (WP_000526762.1 or SAG0103_RS112460) or SAG0103_RS114110

10. 5-Nucleotidase (CMP) (NTD4), EC 3.1.3.5, 3.1.3.91
   CMP + H2O → Cytidine + phosphate  (cytosol)
   Genes: SAG0103_RS115025

11. Cytidine Deaminase (CYTD), EC 3.5.4.5
   Cytidine + H2O + H+ → Ammonium + Uridine  (cytosol)
   Genes: (SAG0103_RS112460 or WP_000526762.1) or SAG0103_RS114110

12. 5-Nucleotidase (dTMP) (NTD5), EC 3.1.3.35, 3.1.3.5, 3.1.3.89
   dTMP + H2O → phosphate + Thymidine  (cytosol)
   Genes: SAG0103_RS115025